AGORA2 Escherichia coli DEC9D: Glutamate metabolism
Organism: Escherichia coli DEC9D
13 reactions and 21 genes.

1. D-Glutamate hydro-lyase (cyclizing) (GLUHL)
   D-Glutamate <-> 5-Oxo-D-proline + H2O  (cytosol)
   Genes: BD26_RS10180

2. glutamate racemase (GLUR), EC 5.1.1.3
   D-Glutamate <-> L-glutamate  (cytosol)
   Genes: 868178.3.4927.peg

3. 4-aminobutyrate transaminase (ABTAr), EC 2.6.1.19
   4-Aminobutanoate + 2-Oxoglutarate <-> L-glutamate + Succinic semialdehyde  (cytosol)
   Genes: BD26_RS17655 or BD26_RS10515

4. L-Alanine Transaminase (ALATA_L), EC 2.6.1.2
   2-Oxoglutarate + L-alanine <-> L-glutamate + Pyruvate  (cytosol)
   Genes: 868178.3.2855.peg

5. ATP:L-glutamate 1-phosphotransferase (G1PT)
   ATP + L-glutamate + H+ <-> ADP + L-Glutamyl 1-phosphate  (cytosol)
   Genes: WP_000111269.1 or BD26_RS08755

6. Glutamine Synthetase (GLNS), EC 6.3.1.2
   ATP + L-glutamate + Ammonium -> ADP + L-glutamine + H+ + phosphate  (cytosol)
   Genes: 868178.3.4762_18.peg

7. glutaminase (GLUN), EC 1.4.1.13, 1.4.7.1, 3.5.1.2, 3.5.1.38, 4.3.3.6, 6.3.4.2, 6.3.5.2, 6.3.5.4, 6.3.5.5
   L-glutamine + H2O -> L-glutamate + Ammonium  (cytosol)
   Genes: 868178.3.1889.peg or 868178.3.751.peg

8. Glutamate Decarboxylase (GLUDC), EC 4.1.1.15
   L-glutamate + H+ -> 4-Aminobutanoate + CO2  (cytosol)
   Genes: (BD26_RS05505 or BD26_RS16905) or (WP_000978653.1 or WP_001295380.1)

9. glutamate dehydrogenase (NADP) (GLUDy), EC 1.4.1.4
   L-glutamate + H2O + NADP+ <-> 2-Oxoglutarate + H+ + NADPH + Ammonium  (cytosol)
   Genes: 868178.3.2204_8.peg

10. L-Glutamate:NADP+ oxidoreductase (transaminating) (GLUOX), EC 1.4.1.13
   2 L-glutamate + NADP+ <-> 2-Oxoglutarate + L-glutamine + H+ + NADPH  (cytosol)
   Genes: BD26_RS06925 and (BD26_RS06920 or BD26_RS10235)

11. glutamate synthase (NADH2) (GLUSx), EC 1.4.1.13
   2-Oxoglutarate + L-glutamine + H+ + NADH -> 2 L-glutamate + NAD+  (cytosol)
   Genes: 868178.3.4076_1.peg or 868178.3.4077_2.peg

12. 1-pyrroline-5-carboxylate dehydrogenase (P5CD), EC 1.5.1.12
   1-Pyrroline-5-carboxylate + 2 H2O + NAD+ -> L-glutamate + H+ + NADH  (cytosol)
   Genes: BD26_RS19160

13. 1-pyrroline-5-carboxylate dehydrogenase (PUTA3), EC 1.5.1.12
   L-Glutamate 5-semialdehyde + H2O + NAD+ -> L-glutamate + 2 H+ + NADH  (cytosol)
   Genes: BD26_RS19160

Genes: BD26_RS17655, BD26_RS10515, 868178.3.2855.peg, WP_000111269.1, BD26_RS08755, 868178.3.4762_18.peg, BD26_RS05505, BD26_RS16905, WP_000978653.1, WP_001295380.1, 868178.3.2204_8.peg, BD26_RS10180, 868178.3.1889.peg, 868178.3.751.peg, BD26_RS06925, BD26_RS06920, BD26_RS10235, 868178.3.4927.peg, 868178.3.4076_1.peg, 868178.3.4077_2.peg, BD26_RS19160